Degradation of aromatic compounds - Spermophilus citellus (European ground squirrel)
KEGG pathway scil01220
Organism: Spermophilus citellus (European ground squirrel)
Projected from a reference pathway through KEGG orthologs, so not all of it need apply to this organism.
Only part of this genome's gene assignments is listed here.
Class: Pathway map

[Reactions]
- epsilon-Caprolactone => 6-Hydroxyhexanoic acid. epsilon-Caprolactone + H2O <=> 6-Hydroxyhexanoic acid (R03751, EC 3.1.1.17). Catalysed by gluconolactonase: RGN (308639156).
- 6-Hydroxyhexanoic acid => Adipate semialdehyde. 6-Hydroxyhexanoic acid + NADP+ <=> Adipate semialdehyde + NADPH + H+ (R05231, EC 1.1.1.2). Catalysed by alcohol dehydrogenase (NADP+): AKR1A1 (308656152).
